Urea cycle in Staphylococcus aureus subsp aureus JH1
Subsystem of AGORA2 Staphylococcus aureus subsp aureus JH1, a genome-scale metabolic model of Staphylococcus aureus subsp aureus JH1, version 2.01. It holds 6 reactions and 7 genes.

1. N-acetylglutamate synthase (ACGS), EC 2.3.1.1
   Acetyl-CoA + L-glutamate → N-acetyl-L-glutamate(2-) + CoA + H+  (cytosol)
   Genes: 359787.11.208_19_1.peg or 359787.11.208_19_1.peg

2. Acetylornithine deacetylase, reversible (ACODAr), EC 3.5.1.14, 3.5.1.16
   N(2)-acetyl-L-ornithine + H2O ⇌ Acetate + Ornithine  (cytosol)
   Genes: 359787.11.1007_8.peg or 359787.11.210.peg

3. ornithine carbamoyltransferase (OCBT), EC 2.1.3.3
   Carbamoyl phosphate + Ornithine ⇌ L-citrulline + H+ + phosphate  (cytosol)
   Genes: 359787.11.1286_21.peg or 359787.11.2765_21.peg

4. N-acetyl-g-glutamyl-phosphate reductase (AGPR), EC 1.2.1.38
   2-acetamido-5-oxopentanoate + NADP+ + phosphate ⇌ N-acetyl-L-gamma-glutamyl phosphate(3-) + H+ + NADPH  (cytosol)
   Genes: 359787.11.207.peg

5. Arginase (ARGN), EC 3.5.3.1
   L-arginine + H2O → Ornithine + Urea  (cytosol)
   Genes: SAURJH1_RS11915

6. Spermidine Synthase (SPMS), EC 2.5.1.16
   S-Adenosylmethioninamine + Putrescine → 5-Methylthioadenosine + H+ + Spermidine  (cytosol)